PST_pao1_temp_biomass_v4 (gregmedlock/psy_recon): Starch and sucrose metabolism
Organism: an organism or community that the file does not name
3 reactions and 2 genes.
The model file names no subsystems; reactions are grouped by the subsystem or pathway that their identifiers have in BiGG, VMH, KEGG or MetaCyc, so a group may be only a fragment of its pathway.

1. cellobiose glucohydrolase (rxn00020_c0), EC 3.2.1.21
   H2O + CELB => 2 beta-D-Glucose  (cytosol)
   Genes: PSPTO_4290

2. cellobiose glucohydrolase (rxn00222_c0), EC 3.2.1.21, 3.2.1.74
   H2O + CELB => 2 D-Glucose  (cytosol)
   Genes: PSPTO_4290

3. Maltose alpha-D-glucosylmutase (rxn01134_c0), EC 5.4.99.16
   Maltose <=> TRHL  (cytosol)
   Genes: PSPTO_2761

Genes: PSPTO_4290, PSPTO_2761